Pathway: Carbapenem biosynthesis - Shewanella sp. MR-4
KEGG pathway she00332
Organism: Shewanella sp. MR-4 (Prokaryotes > Bacteria > other Gammaproteobacteria > Shewanella)
Projected from a reference pathway through KEGG orthologs, so not all of it need apply to this organism.
Class: Metabolism > Biosynthesis of other secondary metabolites

Carbapenems are broad-spectrum beta-lactam antibiotics, which are often considered as the antibiotics of last resort. A naturally occurring carbapenem, thienamycin, was first discovered in Streptomyces cattleya. This diagram shows how a simple carbapenem, carbapenem-3-carboxylate, is synthesized from malonyl-CoA and pyrroline-5-carboxylate. For structurally complex carbapenems, such as thienamycin, olivanic acid, epi-thienamycin and carbapenems of the OA-6129 group, uncertainty remains about the mechanism and timing for the inversion of the C-5 carbapenam bridgehead, the desaturation of the C-2/C-3 bond and the attachment of the C-2 and C-6 side chains.

## Reactions
- L-Glutamate => L-Glutamyl 5-phosphate. ATP + L-Glutamate <=> ADP + L-Glutamyl 5-phosphate (R00239, EC 2.7.2.11). Catalysed by glutamate 5-kinase: Shewmr4_0952, Shewmr4_3848.
- L-Glutamyl 5-phosphate => L-Glutamate 5-semialdehyde. L-Glutamate 5-semialdehyde + Orthophosphate + NADP+ <=> L-Glutamyl 5-phosphate + NADPH + H+ (R03313, EC 1.2.1.41). Catalysed by glutamate-5-semialdehyde dehydrogenase: Shewmr4_3849, Shewmr4_0953.
